Model Exported from COBRA Toolbox (pwendering/COMMIT): genome-scale metabolic model of an organism or community that the file does not name
File Soil736.xml in the GitHub repository pwendering/COMMIT.

The model has 2297 reactions, 1288 metabolites and 1362 genes. Metabolites by compartment: cytosol 1097, extracellular space 191.
The model file names no subsystems; reactions are grouped by the subsystem or pathway that their identifiers have in BiGG, VMH, KEGG or MetaCyc, so a group may be only a fragment of its pathway.

Subsystems (reactions, genes):
- Reactions with no subsystem: 1865, 1264
- Transport: 329, 332
- Exchange and demand reactions: 93, 0
- factor 420 biosynthesis: 2, 2
- lupulone and humulone biosynthesis: 1, 1
- glycogen degradation II: 1, 1
- superpathway of allantoin degradation in yeast: 1, 2
- D-erythronate degradation II: 1, 1
- D-erythronate degradation I: 1, 1
- Pyruvate metabolism: 1, 1
- Butanoate metabolism: 1, 2
- ectoine degradation: 1, 1

Biomass reaction BIOMASS_Reaction: 0.00650293 Fe2+ + 0.214074 L-Proline + 0.000557809 Coenzyme A + 0.139553 UTP + 0.00504062 Calcium + 0.0917461 L-Histidine + 0.436303 L-Leucine + 0.245675 L-Threonine + 0.233442 L-Asparagine + 0.000330231 Zinc + 0.000215957 S-Adenosyl-L-methionine + 0.000215957 Pyridoxal 5'-phosphate + 0.000215957 5,10-Methylenetetrahydrofolate + 0.00756142 Fe3+ + 0.409798 L-Valine + 47.0666 H2O + 9.68419e-05 Menaquinol 8 + 0.000669178 Mn2+ + 0.281354 L-Isoleucine + 0.000215957 10-Formyltetrahydrofolate + 0.000215957 Thiamine diphosphate + 0.000215957 Riboflavin + 0.0253397 DATP + 0.59329 Glycine + 52.4155 ATP + 0.497466 L-Alanine + 0.000215957 Flavin adenine dinucleotide oxidized + 0.0261638 DGTP + 0.0261638 DCTP + 0.254849 L-Glutamine + 0.0253397 DTTP + 0.233442 L-Aspartate + 0.00504062 Chloride + 0.000432883 Nicotinamide adenine dinucleotide phosphate + 0.208303 GTP + 0.208977 L-Serine + 0.0886878 L-Cysteine + 0.004201 Sulfate + 0.148832 L-Methionine + 0.129292 CTP + 0.000686609 Cu2+ + 0.00840103 Magnesium + 0.286451 L-Arginine + 0.133541 L-Tyrosine + 0.332324 L-Lysine + 0.000215957 5,6,7,8-Tetrahydrofolate + 0.00177318 Nicotinamide adenine dinucleotide + 0.254849 L-Glutamate + 9.68419e-05 Co2+ + 0.0550478 L-Tryptophan + 0.189029 Potassium + 0.179414 L-Phenylalanine + 0.0968419 Undecaprenyl-diphospho-N-acetylmuramoyl-(N-acetylglucosamine)-L-ala-D-glu-meso-2,6-diaminopimeloyl-D-ala-D-ala => 52.2462 H+ + 0.749462 Diphosphate + 52.2462 ADP + 52.242 Phosphate + Biomass